# Metabolic pathways - Legionella pneumophila Lens (serogroup 1) (part 6 of 6)
KEGG pathway lpf01100
Organism: Legionella pneumophila Lens (serogroup 1) (Prokaryotes > Bacteria > other Gammaproteobacteria > Legionella)
Derived from the reference map by orthology, which does not show that the pathway is active here.

Further reactions
- Nicotinate D-ribonucleoside <=> Nicotinate. Nicotinate D-ribonucleoside + Orthophosphate <=> Nicotinate + alpha-D-Ribose 1-phosphate + H+ (R02295, EC 2.4.2.1). Catalysed by purine-nucleoside phosphorylase: xapA.
- NAD+ <=> NADP+. ATP + NAD+ <=> ADP + NADP+ (R00104, EC 2.7.1.23). Catalysed by NAD+ kinase: lpl2738.
- NAD+ <=> NADP+. NADPH + NAD+ + H+ <=> NADP+ + NADH + H+ (R13176, EC 7.1.1.1). Catalysed by proton-translocating NAD(P)+ transhydrogenase subunit alpha: pnaB (lpl0908), pntA (lpl0909); proton-translocating NAD(P)+ transhydrogenase subunit beta: pntB (lpl0907).
- dGDP <=> dGTP. dGTP + Pyruvate <=> dGDP + Phosphoenolpyruvate (R01858, EC 2.7.1.40). Catalysed by pyruvate kinase: lpl0136.
- dGDP <=> dGMP. ATP + dGMP <=> ADP + dGDP (R02090, EC 2.7.4.8). Catalysed by guanylate kinase: gmk.
- dCDP <=> dCMP. ATP + dCMP <=> ADP + dCDP (R01665, EC 2.7.4.25). Catalysed by CMP/dCMP kinase: kcy.
- 4-Methyl-2-oxopentanoate <=> L-Leucine. L-Leucine + H2O + NAD+ <=> 4-Methyl-2-oxopentanoate + Ammonia + NADH + H+ (R01088, EC 1.4.1.9). Catalysed by leucine dehydrogenase: lpl2202.
- Links Enzyme N6-(lipoyl)lysine + 4-Methyl-2-oxopentanoate and [Dihydrolipoyllysine-residue (2-methylpropanoyl)transferase] S-(3-methylbutanoyl)dihydrolipoyllysine. 4-Methyl-2-oxopentanoate + Enzyme N6-(lipoyl)lysine <=> [Dihydrolipoyllysine-residue (2-methylpropanoyl)transferase] S-(3-methylbutanoyl)dihydrolipoyllysine + CO2 (R01702, EC 1.2.4.4). Catalysed by 2-oxoisovalerate dehydrogenase E1 component subunit alpha: lpl1468; 2-oxoisovalerate dehydrogenase E1 component subunit beta: lpl1467; 2-oxoisovalerate dehydrogenase E1 component: lpl2503.
- L-Alanine <=> Pyruvate. L-Alanine + NAD+ + H2O <=> Pyruvate + Ammonia + NADH + H+ (R00396, EC 1.4.1.1). Catalysed by alanine dehydrogenase: ald (lpl0955).
- L-Alanine <=> D-Alanine (R00401, EC 5.1.1.1). Catalysed by alanine racemase: lpl0775.
- Formate <=> CO2. Formate + NAD+ <=> H+ + CO2 + NADH (R00519, EC 1.17.1.9). Catalysed by formate dehydrogenase: lpl0335.
- 4-Guanidinobutanamide <=> 4-Guanidinobutanoate. 4-Guanidinobutanamide + H2O <=> 4-Guanidinobutanoate + Ammonia (R03180, EC 3.5.1.4). Catalysed by amidase: lpl2277, lpl2764.
- D-Arginine <=> 5-Guanidino-2-oxopentanoate. D-Arginine + 2-Oxo acid <=> 5-Guanidino-2-oxopentanoate + D-Amino acid (R02924, EC 2.6.1.21). Catalysed by D-alanine transaminase: ala.
- Indole <=> L-Tryptophan. L-Serine + Indole <=> L-Tryptophan + H2O (R00674, EC 4.2.1.20). Catalysed by tryptophan synthase alpha chain: trpA; tryptophan synthase beta chain: trpB.
- Pyridoxal phosphate <=> Pyridoxamine phosphate. Pyridoxamine phosphate + H2O + Oxygen <=> Pyridoxal phosphate + Ammonia + Hydrogen peroxide (R00277, EC 1.4.3.5). Catalysed by pyridoxamine 5'-phosphate oxidase: pdxH, lpl2068.
- O-Phospho-L-serine <=> L-Cysteine. O-Phospho-L-serine + Hydrogen sulfide <=> L-Cysteine + Orthophosphate (R07274, EC 2.5.1.47). Catalysed by cysteine synthase: cysK.
- Thymidine <=> dTMP. ATP + Thymidine <=> ADP + dTMP (R01567, EC 2.7.1.21). Catalysed by thymidine kinase: tdk (lpl0673).
- dTTP <=> dTMP. dTTP + H2O <=> dTMP + Diphosphate (R11323, EC 3.6.1.-). Catalysed by nucleoside triphosphate pyrophosphatase: lpl2014.
- Thymidine <=> dTMP. dTMP + H2O <=> Thymidine + Orthophosphate (R01569, EC 3.1.3.5). Catalysed by 5'-nucleotidase: lpl2604; 5'/3'-nucleotidase: surE.
- 7,8-Diaminononanoate <=> 8-Amino-7-(carboxyamino)nonanoate. 7,8-Diaminononanoate + CO2 <=> 8-Amino-7-(carboxyamino)nonanoate (R12933, EC 6.3.3.3). Catalysed by dethiobiotin synthetase: bioD.
- 3-Hydroxypimeloyl-CoA <=> 3-Oxopimeloyl-CoA. 3-Hydroxypimeloyl-CoA + NAD+ <=> 3-Oxopimeloyl-CoA + NADH + H+ (R05305, EC 1.1.1.35). Catalysed by 3-hydroxyacyl-CoA dehydrogenase / enoyl-CoA hydratase / 3-hydroxybutyryl-CoA epimerase: lpl1429; 3-hydroxyacyl-CoA dehydrogenase: lpl1305.
- 3-Oxopimeloyl-CoA <=> Glutaryl-CoA. 3-Oxopimeloyl-CoA + CoA <=> Glutaryl-CoA + Acetyl-CoA (R05586, EC 2.3.1.16). Catalysed by acetyl-CoA acyltransferase: fadA.
- Biotin <=> Biotinyl-5'-AMP. ATP + Biotin <=> Diphosphate + Biotinyl-5'-AMP (R01074, EC 6.3.4.15). Catalysed by BirA family transcriptional regulator, biotin operon repressor / biotin---[acetyl-CoA-carboxylase] ligase: birA (lpl0822).
- Biotinyl-5'-AMP <=> Holo-[carboxylase]. Biotinyl-5'-AMP + Apo-[carboxylase] <=> AMP + Holo-[carboxylase] (R05145, EC 6.3.4.15). Catalysed by BirA family transcriptional regulator, biotin operon repressor / biotin---[acetyl-CoA-carboxylase] ligase: birA.
- HCO3- <=> CO2. HCO3- + H+ <=> CO2 + H2O (R10092, EC 4.2.1.1). Catalysed by carbonic anhydrase: lpl0734, lpl1895, lpl2118, lpl2423.
- Starch <=> alpha-D-Glucose. Starch + H2O <=> D-Glucose + Starch (R01790, EC 3.2.1.3). Catalysed by glucoamylase: lpl0465.
- Starch <=> Dextrin. Starch <=> Dextrin + Maltose (R02112, EC 3.2.1.1). Catalysed by alpha-amylase: lpl1634, lpl1636.
- Maltodextrin <=> Maltose. Maltodextrin + H2O <=> Maltose (R11262, EC 3.2.1.1). Catalysed by alpha-amylase: lpl1634, lpl1636.
- 7,8-Dihydrobiopterin <=> Biopterin. 7,8-Dihydrobiopterin + NADP+ <=> Biopterin + NADPH + H+ (R12644, EC 1.5.1.33). Catalysed by pteridine reductase: lpl2775.
- Tetrahydrobiopterin <=> Biopterin. Tetrahydrobiopterin + 2 NADP+ <=> Biopterin + 2 NADPH + 2 H+ (R01812, EC 1.5.1.33). Catalysed by pteridine reductase: lpl2775.
- Tetrahydrobiopterin <=> 4a-Hydroxytetrahydrobiopterin. L-Phenylalanine + Tetrahydrobiopterin + Oxygen <=> L-Tyrosine + 4a-Hydroxytetrahydrobiopterin (R07211, EC 1.14.16.1). Catalysed by phenylalanine-4-hydroxylase: phhA.
- 4a-Hydroxytetrahydrobiopterin <=> Dihydrobiopterin. 4a-Hydroxytetrahydrobiopterin <=> Dihydrobiopterin + H2O (R04734, EC 4.2.1.96). Catalysed by 4a-hydroxytetrahydrobiopterin dehydratase: lpl1975.
- Tetrahydrobiopterin <=> 7,8-Dihydrobiopterin. Tetrahydrobiopterin + NADP+ <=> 7,8-Dihydrobiopterin + NADPH + H+ (R11765, EC 1.5.1.3, 1.5.1.33). Catalysed by dihydrofolate reductase: folA; pteridine reductase: lpl2775.
- Sphinganine 1-phosphate <=> Ethanolamine phosphate. Sphinganine 1-phosphate <=> Ethanolamine phosphate + Hexadecanal (R02464, EC 4.1.2.27). Catalysed by sphinganine-1-phosphate aldolase: lpl2102.
- Reduced FMN <=> Prenylated FMNH2. Dimethylallyl phosphate + Reduced FMN <=> Prenylated FMNH2 + Orthophosphate (R11225, EC 2.5.1.129). Catalysed by flavin prenyltransferase: lpl2796.
- Propanoate <=> Propanoyl-CoA. ATP + Propanoate + CoA <=> AMP + Diphosphate + Propanoyl-CoA (R00925, EC 6.2.1.1). Catalysed by acetyl-CoA synthetase: acsB.
- Propanoate <=> Propanoyl phosphate. ATP + Propanoate <=> ADP + Propanoyl phosphate (R01353, EC 2.7.2.1). Catalysed by acetate kinase: ack.
- D-Tagatose 6-phosphate <=> D-Tagatose 1,6-bisphosphate. D-Tagatose 6-phosphate + ATP <=> D-Tagatose 1,6-bisphosphate + ADP (R03236, EC 2.7.1.11). Catalysed by ATP-dependent phosphofructokinase / diphosphate-dependent phosphofructokinase: pfp.
- myo-Inositol 4-phosphate <=> myo-Inositol. myo-Inositol 4-phosphate + H2O <=> myo-Inositol + Orthophosphate (R01186, EC 3.1.3.25). Catalysed by myo-inositol-1(or 4)-monophosphatase: lpl1712.
- Agmatine <=> N-Carbamoylputrescine. Agmatine + H2O <=> N-Carbamoylputrescine + Ammonia (R01416, EC 3.5.3.12). Catalysed by agmatine deiminase: lpl0005.
- N-Carbamoylputrescine <=> Putrescine. N-Carbamoylputrescine + H2O <=> Putrescine + CO2 + Ammonia (R01152, EC 3.5.1.53). Catalysed by N-carbamoylputrescine amidase: lpl0007.
- 3,4-Dihydroxymandelaldehyde <=> 3,4-Dihydroxyphenylethyleneglycol. 3,4-Dihydroxyphenylethyleneglycol + NAD+ <=> 3,4-Dihydroxymandelaldehyde + NADH + H+ (R04880, EC 1.1.1.1). Catalysed by alcohol dehydrogenase, propanol-preferring: lpl2413.
- L-Glutamate 5-semialdehyde <=> L-Glutamate. L-Glutamate 5-semialdehyde + NAD+ + H2O <=> L-Glutamate + NADH + H+ (R00245, EC 1.2.1.88). Catalysed by RHH-type transcriptional regulator, proline utilization regulon repressor / proline dehydrogenase / delta 1-pyrroline-5-carboxylate dehydrogenase: putA.
- sn-Glycerol 3-phosphate <=> Glycerone phosphate. sn-Glycerol 3-phosphate + NAD+ <=> Glycerone phosphate + NADH + H+ (R00842, EC 1.1.1.94). Catalysed by glycerol-3-phosphate dehydrogenase (NAD(P)+): gpsA (lpl2228).
- sn-Glycerol 3-phosphate <=> Glycerone phosphate. sn-Glycerol 3-phosphate + NADP+ <=> Glycerone phosphate + NADPH + H+ (R00844, EC 1.1.1.94). Catalysed by glycerol-3-phosphate dehydrogenase (NAD(P)+): gpsA.
- sn-Glycerol 3-phosphate <=> Glycerol. ATP + Glycerol <=> ADP + sn-Glycerol 3-phosphate (R00847, EC 2.7.1.30). Catalysed by glycerol kinase: glpK (lpl1365).
- sn-Glycerol 3-phosphate <=> Glycerone phosphate. sn-Glycerol 3-phosphate + FAD <=> Glycerone phosphate + FADH2 (R00848, EC 1.1.5.3). Catalysed by glycerol-3-phosphate dehydrogenase: glpD (lpl1364).
- sn-Glycerol 3-phosphate <=> 1-Acyl-sn-glycerol 3-phosphate. Acyl phosphate + sn-Glycerol 3-phosphate <=> 1-Acyl-sn-glycerol 3-phosphate + Orthophosphate (R12241, EC 2.3.1.275). Catalysed by acyl phosphate:glycerol-3-phosphate acyltransferase: lpl2278.
- 1-Aminocyclopropane-1-carboxylate <=> 2-Oxobutanoate. 1-Aminocyclopropane-1-carboxylate + H2O <=> 2-Oxobutanoate + Ammonia (R00997, EC 3.5.99.7). Catalysed by 1-aminocyclopropane-1-carboxylate deaminase: lpl1318.
- CDP-diacylglycerol <=> Phosphatidylglycerophosphate. CDP-diacylglycerol + sn-Glycerol 3-phosphate <=> CMP + Phosphatidylglycerophosphate (R01801, EC 2.7.8.5). Catalysed by CDP-diacylglycerol---glycerol-3-phosphate 3-phosphatidyltransferase: pgsA (lpl2212).
- Phosphatidylglycerophosphate <=> Phosphatidylglycerol. Phosphatidylglycerophosphate + H2O <=> Phosphatidylglycerol + Orthophosphate (R02029, EC 3.1.3.27). Catalysed by phosphatidylglycerophosphatase A: pgpA (lpl0766).
- CDP-diacylglycerol + Phosphatidylglycerol <=> Cardiolipin. Phosphatidylglycerol + CDP-diacylglycerol <=> Cardiolipin + CMP (R02030, EC 2.7.8.41). Catalysed by cardiolipin synthase (CMP-forming): lpl2716.
- Cardiolipin <=> Phosphatidylglycerol. 2 Phosphatidylglycerol <=> Cardiolipin + Glycerol (R07390, EC 2.7.8.-). Catalysed by cardiolipin synthase A/B: lpl1850.
- D-Glucose 6-phosphate <=> D-Glucose. ATP + D-Glucose <=> ADP + D-Glucose 6-phosphate (R00299, EC 2.7.1.2). Catalysed by glucokinase: glk.
- D-Glucose 6-phosphate <=> D-Fructose 6-phosphate (R00771, EC 5.3.1.9). Catalysed by glucose-6-phosphate isomerase: gpi.
- D-Ornithine <=> 5-Amino-2-oxopentanoic acid. D-Ornithine + 2-Oxo acid <=> 5-Amino-2-oxopentanoic acid + D-Amino acid (R02459, EC 2.6.1.21). Catalysed by D-alanine transaminase: ala.
- Glutathione <=> Cys-Gly. Glutathione + H2O <=> Cys-Gly + L-Glutamate (R00494, EC 3.4.19.13). Catalysed by gamma-glutamyltranspeptidase / glutathione hydrolase: lpl0591.
- Cys-Gly <=> Glycine + L-Cysteine. Cys-Gly + H2O <=> L-Cysteine + Glycine (R00899, EC 3.4.11.1, 3.4.11.2). Catalysed by leucyl aminopeptidase: pepA (lpl2556), lpl2559; aminopeptidase N: lpl1529, pepN (lpl2724).
- Glutathione <=> (5-L-Glutamyl)-L-amino acid. Glutathione + L-Amino acid <=> Cys-Gly + (5-L-Glutamyl)-L-amino acid (R01262, EC 2.3.2.2). Catalysed by gamma-glutamyltranspeptidase / glutathione hydrolase: lpl0591.
- Glutathione <=> R-S-Glutathione. RX + Glutathione <=> Halide + R-S-Glutathione (R03522, EC 2.5.1.18). Catalysed by glutathione S-transferase: gst (lpl1872).
- R-S-Glutathione <=> R-S-Cysteinylglycine. R-S-Glutathione + H2O <=> R-S-Cysteinylglycine + L-Glutamate (R03916, EC 2.3.2.2). Catalysed by gamma-glutamyltranspeptidase / glutathione hydrolase: lpl0591.
- R-S-Cysteinylglycine <=> S-Substituted L-cysteine. R-S-Cysteinylglycine + H2O <=> S-Substituted L-cysteine + Glycine (R04951, EC 3.4.11.1, 3.4.11.2). Catalysed by leucyl aminopeptidase: pepA, lpl2559; aminopeptidase N: lpl1529, pepN.
- Glutathione disulfide <=> Glutathione. 2 Glutathione + NADP+ <=> Glutathione disulfide + NADPH + H+ (R00115, EC 1.8.1.7). Catalysed by glutathione reductase (NADPH): gor (lpl0614).
- Nitroalkane <=> Nitrite. Ethylnitronate + Oxygen + Reduced FMN <=> Acetaldehyde + Nitrite + FMN + H2O (R00025, EC 1.13.12.16). Catalysed by nitronate monooxygenase: lpl1140.
- Peptide <=> L-Proline. Peptide + H2O <=> L-Proline + Peptide (R00135, EC 3.4.11.5). Catalysed by proline iminopeptidase: lpl1808.
- 4-Hydroxy-2-oxoglutarate <=> Glyoxylate. 4-Hydroxy-2-oxoglutarate <=> Pyruvate + Glyoxylate (R00470, EC 4.1.3.42). Catalysed by 2-dehydro-3-deoxyphosphogluconate aldolase / (4S)-4-hydroxy-2-oxoglutarate aldolase: eda, lpl0970.
- L-Asparagine <=> L-Aspartate. L-Asparagine + H2O <=> L-Aspartate + Ammonia (R00485, EC 3.5.1.1). Catalysed by L-asparaginase: asg (lpl2786).
- ITP <=> IMP. ITP + H2O <=> IMP + Diphosphate (R00720, EC 3.6.1.66). Catalysed by XTP/dITP diphosphohydrolase: lpl2404.
- ITP <=> IDP. ATP + IDP <=> ADP + ITP (R00722, EC 2.7.4.6). Catalysed by nucleoside-diphosphate kinase: ndk.
- Ethanol <=> Acetaldehyde. Ethanol + NADP+ <=> Acetaldehyde + NADPH + H+ (R00746, EC 1.1.1.2). Catalysed by alcohol dehydrogenase (NADP+): lpl0647.
- Ethanol <=> Acetaldehyde. Ethanol + NAD+ <=> Acetaldehyde + NADH + H+ (R00754, EC 1.1.1.1). Catalysed by alcohol dehydrogenase, propanol-preferring: lpl2413.
- 2-(alpha-Hydroxyethyl)thiamine diphosphate <=> Acetaldehyde. Acetaldehyde + Thiamin diphosphate <=> 2-(alpha-Hydroxyethyl)thiamine diphosphate (R00755, EC 4.1.1.1). Catalysed by pyruvate decarboxylase: lpl1162.
- ADP-ribose <=> D-Ribose 5-phosphate. ADP-ribose + H2O <=> AMP + D-Ribose 5-phosphate (R01054, EC 3.6.1.-). Catalysed by ADP compounds hydrolase: lpl2275.
- Acyl-[acyl-carrier protein] <=> trans-2,3-Dehydroacyl-[acyl-carrier protein]. Acyl-[acyl-carrier protein] + NADP+ <=> trans-2,3-Dehydroacyl-[acyl-carrier protein] + NADPH + H+ (R01404, EC 1.3.1.10). Catalysed by enoyl-[acyl-carrier protein] reductase I: fabI.
- Deoxycytidine <=> dCMP. dCMP + H2O <=> Deoxycytidine + Orthophosphate (R01664, EC 3.1.3.5). Catalysed by 5'-nucleotidase: lpl2604; 5'/3'-nucleotidase: surE.
- Pyridoxal <=> Pyridoxamine. Pyridoxamine + H2O + Oxygen <=> Pyridoxal + Ammonia + Hydrogen peroxide (R01710, EC 1.4.3.5). Catalysed by pyridoxamine 5'-phosphate oxidase: pdxH, lpl2068.
- Pyridoxal <=> Pyridoxine. Pyridoxine + Oxygen <=> Pyridoxal + Hydrogen peroxide (R01711, EC 1.4.3.5). Catalysed by pyridoxamine 5'-phosphate oxidase: pdxH, lpl2068.
- (R)-S-Lactoylglutathione <=> (R)-Lactate. (R)-S-Lactoylglutathione + H2O <=> Glutathione + (R)-Lactate (R01736, EC 3.1.2.6). Catalysed by hydroxyacylglutathione hydrolase: gloB (lpl1257).
- Nicotinamide-beta-riboside <=> Nicotinamide. Nicotinamide-beta-riboside + Orthophosphate <=> Nicotinamide + alpha-D-Ribose 1-phosphate (R02294, EC 2.4.2.1). Catalysed by purine-nucleoside phosphorylase: xapA.
- Nicotinamide-beta-riboside <=> Nicotinamide D-ribonucleotide. Nicotinamide D-ribonucleotide + H2O <=> Nicotinamide-beta-riboside + Orthophosphate (R02323, EC 3.1.3.5). Catalysed by 5'-nucleotidase: lpl2604; 5'/3'-nucleotidase: surE.
- Nicotinamide D-ribonucleotide <=> NAD+. ATP + Nicotinamide D-ribonucleotide <=> Diphosphate + NAD+ (R00137, EC 2.7.7.18). Catalysed by nicotinate-nucleotide adenylyltransferase: nadD.
- Nicotinamide D-ribonucleotide <=> Nicotinate D-ribonucleotide. Nicotinamide D-ribonucleotide + H2O <=> Nicotinate D-ribonucleotide + Ammonia (R02322, EC 3.5.1.42). Catalysed by nicotinamide-nucleotide amidase: lpl1767.
- Deoxycytidine <=> Deoxyuridine. Deoxycytidine + H2O <=> Deoxyuridine + Ammonia (R02485, EC 3.5.4.5). Catalysed by cytidine deaminase: lpl1606.
- Deoxyuridine <=> dUMP. ATP + Deoxyuridine <=> ADP + dUMP (R02099, EC 2.7.1.21). Catalysed by thymidine kinase: tdk.
- Deoxyuridine <=> dUMP. dUMP + H2O <=> Deoxyuridine + Orthophosphate (R02102, EC 3.1.3.5). Catalysed by 5'-nucleotidase: lpl2604; 5'/3'-nucleotidase: surE.
- Deoxyuridine <=> Uracil. Deoxyuridine + Orthophosphate <=> Uracil + 2-Deoxy-D-ribose 1-phosphate (R02484, EC 2.4.2.3, 2.4.2.1). Catalysed by uridine phosphorylase: lpl1367; purine-nucleoside phosphorylase: xapA.
- (R)-S-Lactoylglutathione <=> Methylglyoxal. (R)-S-Lactoylglutathione <=> Glutathione + Methylglyoxal (R02530, EC 4.4.1.5). Catalysed by lactoylglutathione lyase: lpl1843.
- beta-D-Fructose 6-phosphate <=> alpha-D-Glucose 6-phosphate. alpha-D-Glucose 6-phosphate <=> beta-D-Fructose 6-phosphate (R02740, EC 5.3.1.9). Catalysed by glucose-6-phosphate isomerase: gpi.
- 2-Deoxy-D-ribose 1-phosphate <=> 2-Deoxy-D-ribose 5-phosphate (R02749, EC 5.4.2.7). Catalysed by phosphopentomutase: deoB.
- 2-Deoxy-D-ribose 5-phosphate <=> D-Glyceraldehyde 3-phosphate. 2-Deoxy-D-ribose 5-phosphate <=> D-Glyceraldehyde 3-phosphate + Acetaldehyde (R01066, EC 4.1.2.4). Catalysed by deoxyribose-phosphate aldolase: deoC (lpl1608).
- 3-Oxoacyl-[acyl-carrier protein] <=> (3R)-3-Hydroxyacyl-[acyl-carrier protein]. (3R)-3-Hydroxyacyl-[acyl-carrier protein] + NADP+ <=> 3-Oxoacyl-[acyl-carrier protein] + NADPH + H+ (R02767, EC 1.1.1.100). Catalysed by 3-oxoacyl-[acyl-carrier protein] reductase: fabG, lpl2157.
- (3R)-3-Hydroxyacyl-[acyl-carrier protein] <=> trans-2,3-Dehydroacyl-[acyl-carrier protein]. (3R)-3-Hydroxyacyl-[acyl-carrier protein] <=> trans-2,3-Dehydroacyl-[acyl-carrier protein] + H2O (R10208, EC 4.2.1.59). Catalysed by 3-hydroxyacyl-[acyl-carrier-protein] dehydratase: fabZ.
- UDP-N-acetylmuramoyl-L-alanine <=> UDP-N-acetylmuramoyl-L-alanyl-D-glutamate. ATP + UDP-N-acetylmuramoyl-L-alanine + D-Glutamate <=> ADP + Orthophosphate + UDP-N-acetylmuramoyl-L-alanyl-D-glutamate (R02783, EC 6.3.2.9). Catalysed by UDP-N-acetylmuramoylalanine--D-glutamate ligase: murD (lpl2539).
- UDP-N-acetylmuramoyl-L-alanyl-gamma-D-glutamyl-L-lysine <=> UDPMurNAc(oyl-L-Ala-D-gamma-Glu-L-Lys-D-Ala-D-Ala). ATP + UDP-N-acetylmuramoyl-L-alanyl-gamma-D-glutamyl-L-lysine + D-Alanyl-D-alanine <=> ADP + Orthophosphate + UDPMurNAc(oyl-L-Ala-D-gamma-Glu-L-Lys-D-Ala-D-Ala) (R04573, EC 6.3.2.10). Catalysed by UDP-N-acetylmuramoyl-tripeptide--D-alanyl-D-alanine ligase: murF.
- UDPMurNAc(oyl-L-Ala-D-gamma-Glu-L-Lys-D-Ala-D-Ala) <=> MurAc(oyl-L-Ala-D-gamma-Glu-L-Lys-D-Ala-D-Ala)-diphospho-undecaprenol. UDPMurNAc(oyl-L-Ala-D-gamma-Glu-L-Lys-D-Ala-D-Ala) + di-trans,poly-cis-Undecaprenyl phosphate <=> UMP + MurAc(oyl-L-Ala-D-gamma-Glu-L-Lys-D-Ala-D-Ala)-diphospho-undecaprenol (R05629, EC 2.7.8.13). Catalysed by phospho-N-acetylmuramoyl-pentapeptide-transferase: mraY.
- MurAc(oyl-L-Ala-D-gamma-Glu-L-Lys-D-Ala-D-Ala)-diphospho-undecaprenol <=> Undecaprenyl-diphospho-N-acetylmuramoyl-(N-acetylglucosamine)-L-alanyl-gamma-D-glutamyl-L-lysyl-D-alanyl-D-alanine. MurAc(oyl-L-Ala-D-gamma-Glu-L-Lys-D-Ala-D-Ala)-diphospho-undecaprenol + UDP-N-acetyl-alpha-D-glucosamine <=> Undecaprenyl-diphospho-N-acetylmuramoyl-(N-acetylglucosamine)-L-alanyl-gamma-D-glutamyl-L-lysyl-D-alanyl-D-alanine + UDP (R05662, EC 2.4.1.227). Catalysed by UDP-N-acetylglucosamine--N-acetylmuramyl-(pentapeptide) pyrophosphoryl-undecaprenol N-acetylglucosamine transferase: murG.
- XTP <=> Xanthosine 5'-phosphate. XTP + H2O <=> Xanthosine 5'-phosphate + Diphosphate (R02720, EC 3.6.1.66). Catalysed by XTP/dITP diphosphohydrolase: lpl2404.
- Pantetheine <=> Pantetheine 4'-phosphate. ATP + Pantetheine <=> ADP + Pantetheine 4'-phosphate (R02971, EC 2.7.1.33). Catalysed by type III pantothenate kinase: lpl0943.
- UDP-N-acetylmuramoyl-L-alanine <=> UDP-N-acetylmuramate. ATP + UDP-N-acetylmuramate + L-Alanine <=> ADP + Orthophosphate + UDP-N-acetylmuramoyl-L-alanine (R03193, EC 6.3.2.8). Catalysed by UDP-N-acetylmuramate--alanine ligase: murC (lpl2537).
- 3'-AMP <=> Adenosine. 3'-AMP + H2O <=> Adenosine + Orthophosphate (R01562, EC 3.1.3.6). Catalysed by 5'/3'-nucleotidase: surE.
- 3'-UMP <=> Uridine. 3'-UMP + H2O <=> Uridine + Orthophosphate (R01877, EC 3.1.3.6). Catalysed by 5'/3'-nucleotidase: surE.
- Carbamate <=> Carbamoyl phosphate. ATP + Carbamate <=> ADP + Carbamoyl phosphate (R01395, EC 6.3.5.5). Catalysed by carbamoyl-phosphate synthase large subunit: carB; carbamoyl-phosphate synthase small subunit: carA.
- L-Selenocysteine <=> L-Alanine + Hydrogen selenide. L-Selenocysteine + Reduced acceptor <=> Hydrogen selenide + L-Alanine + Acceptor (R03599, EC 4.4.1.16). Catalysed by cysteine desulfurase / selenocysteine lyase: lpl0639.
- Glutaminyl-tRNA <=> L-Glutamine. ATP + L-Glutamine + tRNA(Gln) <=> AMP + Diphosphate + Glutaminyl-tRNA (R03652, EC 6.1.1.18). Catalysed by glutaminyl-tRNA synthetase: glnS (lpl1269).
- Phylloquinone <=> Phylloquinol. Phylloquinone + NADH + H+ <=> Phylloquinol + NAD+ (R03816, EC 1.6.5.2). Catalysed by NAD(P)H dehydrogenase (quinone): wrbA.
- Glutaminyl-tRNA <=> L-Glutamyl-tRNA(Gln). Glutaminyl-tRNA + L-Glutamate + Orthophosphate + ADP <=> L-Glutamyl-tRNA(Gln) + L-Glutamine + ATP + H2O (R03905, EC 6.3.5.7). Catalysed by aspartyl-tRNA(Asn)/glutamyl-tRNA(Gln) amidotransferase subunit A: gatA (lpl1700); aspartyl-tRNA(Asn)/glutamyl-tRNA(Gln) amidotransferase subunit B: gatB (lpl1701); aspartyl-tRNA(Asn)/glutamyl-tRNA(Gln) amidotransferase subunit C: gatC (lpl1699).
- 3'-CMP <=> Cytidine. 3'-CMP + H2O <=> Cytidine + Orthophosphate (R02370, EC 3.1.3.6). Catalysed by 5'/3'-nucleotidase: surE.
- 3-Hydroxyisovaleryl-CoA <=> 3-Methylcrotonyl-CoA. 3-Hydroxyisovaleryl-CoA <=> 3-Methylcrotonyl-CoA + H2O (R04137, EC 4.2.1.17). Catalysed by 3-hydroxyacyl-CoA dehydrogenase / enoyl-CoA hydratase / 3-hydroxybutyryl-CoA epimerase: lpl1429.
- (2S,3S)-3-Hydroxy-2-methylbutanoyl-CoA <=> 2-Methylacetoacetyl-CoA. (2S,3S)-3-Hydroxy-2-methylbutanoyl-CoA + NAD+ <=> 2-Methylacetoacetyl-CoA + NADH + H+ (R04203, EC 1.1.1.35). Catalysed by 3-hydroxyacyl-CoA dehydrogenase / enoyl-CoA hydratase / 3-hydroxybutyryl-CoA epimerase: lpl1429.
- (2S,3S)-3-Hydroxy-2-methylbutanoyl-CoA <=> 2-Methylbut-2-enoyl-CoA. (2S,3S)-3-Hydroxy-2-methylbutanoyl-CoA <=> 2-Methylbut-2-enoyl-CoA + H2O (R04204, EC 4.2.1.17). Catalysed by 3-hydroxyacyl-CoA dehydrogenase / enoyl-CoA hydratase / 3-hydroxybutyryl-CoA epimerase: lpl1429.
- 2-Methylbut-2-enoyl-CoA <=> (S)-2-Methylbutanoyl-CoA. (S)-2-Methylbutanoyl-CoA + Acceptor <=> 2-Methylbut-2-enoyl-CoA + Reduced acceptor (R03172, EC 1.3.8.1). Catalysed by butyryl-CoA dehydrogenase: lpl0900.
- L-Selenocystathionine <=> Selenohomocysteine. L-Selenocystathionine + H2O <=> Selenohomocysteine + Ammonia + Pyruvate (R04941, EC 4.4.1.13). Catalysed by cysteine-S-conjugate beta-lyase: metB.
- L-Selenomethionine <=> Selenomethionyl-tRNA(Met). ATP + L-Selenomethionine + tRNA(Met) <=> AMP + Diphosphate + Selenomethionyl-tRNA(Met) (R04773, EC 6.1.1.10). Catalysed by methionyl-tRNA synthetase: lpl1945, metG (lpl2795).
- Guanosine 3'-phosphate <=> Guanosine. Guanosine 3'-phosphate + H2O <=> Guanosine + Orthophosphate (R02148, EC 3.1.3.6). Catalysed by 5'/3'-nucleotidase: surE.
- trans-3-Chloroallyl aldehyde <=> trans-3-Chloro-2-propene-1-ol. trans-3-Chloro-2-propene-1-ol + NAD+ <=> trans-3-Chloroallyl aldehyde + NADH + H+ (R05233, EC 1.1.1.1). Catalysed by alcohol dehydrogenase, propanol-preferring: lpl2413.
- cis-3-Chloroallyl aldehyde <=> cis-3-Chloro-2-propene-1-ol. cis-3-Chloro-2-propene-1-ol + NAD+ <=> cis-3-Chloroallyl aldehyde + NADH + H+ (R05234, EC 1.1.1.1). Catalysed by alcohol dehydrogenase, propanol-preferring: lpl2413.
- cis-2-Chloro-4-carboxymethylenebut-2-en-1,4-olide <=> 2-Chloromaleylacetate. cis-2-Chloro-4-carboxymethylenebut-2-en-1,4-olide + H2O <=> 2-Chloromaleylacetate (R05511, EC 3.1.1.45). Catalysed by carboxymethylenebutenolidase: lpl1391.
- 4-Fluoromuconolactone <=> 2-Maleylacetate. 4-Fluoromuconolactone + H2O <=> 2-Maleylacetate + Hydrofluoric acid (R08121, EC 3.1.1.45). Catalysed by carboxymethylenebutenolidase: lpl1391.
- 1D-chiro-Inositol <=> 1-Keto-D-chiro-inositol. 1D-chiro-Inositol + NAD+ <=> 1-Keto-D-chiro-inositol + NADH + H+ (R09951, EC 1.1.1.369). Catalysed by myo-inositol 2-dehydrogenase / D-chiro-inositol 1-dehydrogenase: iolG.
- Propan-2-ol <=> Acetone. Propan-2-ol + NAD+ <=> Acetone + NADH + H+ (R10703, EC 1.1.1.-). Catalysed by alcohol dehydrogenase: lpl2034.
- L-Allothreonine <=> L-2-Amino-3-oxobutanoic acid. L-Allothreonine + NADP+ <=> L-2-Amino-3-oxobutanoic acid + NADPH + H+ (R10851, EC 1.1.1.381). Catalysed by 3-hydroxy acid dehydrogenase / malonic semialdehyde reductase: lpl0338.
- (S)-2-Aminobutanoate <=> gamma-L-Glutamyl-L-2-aminobutyrate. ATP + L-Glutamate + (S)-2-Aminobutanoate <=> ADP + Orthophosphate + gamma-L-Glutamyl-L-2-aminobutyrate (R10993, EC 6.3.2.2). Catalysed by glutamate---cysteine ligase: lpl1812.
- gamma-L-Glutamyl-L-2-aminobutyrate <=> Ophthalmate. ATP + gamma-L-Glutamyl-L-2-aminobutyrate + Glycine <=> ADP + Orthophosphate + Ophthalmate (R10994, EC 6.3.2.3). Catalysed by glutathione synthase: gshB.
- H. pylori KDO2-lipid IVA <=> Stearoyl-KDO2-lipid IVA. Octadecanoyl-[acyl-carrier protein] + H. pylori KDO2-lipid IVA <=> Stearoyl-KDO2-lipid IVA + Acyl-carrier protein (R12193, EC 2.3.1.-). Catalysed by Kdo2-lipid IVA lauroyltransferase/acyltransferase: lpl0404, lpl2870, lpl2871.
- Acyl-[acyl-carrier protein] <=> Acyl phosphate. Acyl-[acyl-carrier protein] + Orthophosphate <=> Acyl phosphate + Acyl-carrier protein (R12240, EC 2.3.1.274). Catalysed by phosphate acyltransferase: plsX (lpl1343).
- Acyl-[acyl-carrier protein] + Malonyl-[acyl-carrier protein] <=> 3-Oxoacyl-[acyl-carrier protein] + CO2 + Acyl-carrier protein (R02768, EC 2.3.1.179, 2.3.1.41). Catalysed by 3-oxoacyl-[acyl-carrier-protein] synthase I: lpl0402, lpl0403; 3-oxoacyl-[acyl-carrier-protein] synthase II: fabF.

Other genes on the map
- petA (lpl2633): hypothetical protein [K00411; EC 7.1.1.8]
- petB (lpl2632): hypothetical protein [K00412]
- petC (lpl2631): hypothetical protein [K00413]
- lpl0168: hypothetical protein [K00507; EC 1.14.19.1]
- lpl0303: hypothetical protein [K00507; EC 1.14.19.1]
- lpl0601: hypothetical protein [K00507; EC 1.14.19.1]
- atpB (lpl2916): hypothetical protein [K02108]
- atpF (lpl2914): hypothetical protein [K02109]
- atpE (lpl2915): hypothetical protein [K02110]
- atpA (lpl2912): hypothetical protein [K02111; EC 7.1.2.2, 7.2.2.1]
- atpD (lpl2910): hypothetical protein [K02112; EC 7.1.2.2, 7.2.2.1]
- atpH (lpl2913): hypothetical protein [K02113]
- atpC (lpl2909): hypothetical protein [K02114]
- atpG (lpl2911): hypothetical protein [K02115]
- ctaG (lpl2809): cytochrome c oxidase assembly protein [K02258]
- coxA (lpl2810): cytochrome c oxidase, subunit I [K02274; EC 7.1.1.9]
- coxB (lpl2811): cytochrome c oxidase, subunit II [K02275; EC 7.1.1.9]
- coxC (lpl2808): cytochrome c oxidase, subunit III [K02276; EC 7.1.1.9]
- lpl2876: hypothetical protein [K02843; EC 2.4.99.24]
- lpl0853: hypothetical protein [K02847; EC 2.4.99.26]
- ftsI (lpl0947): Peptidoglycan synthetase FtsI precursor [K03587; EC 3.4.16.4]
- lpl0707: hypothetical protein [K03885; EC 1.6.5.9]
- mrcA (lpl0956): hypothetical protein [K05366; EC 2.4.99.28, 3.4.16.4]
- lpl1629: hypothetical protein [K05367; EC 2.4.99.28]
- mrdA (lpl1326): penicillin-binding protein 2 [K05515; EC 3.4.16.4]
- lpl1517: hypothetical protein [K07258; EC 3.4.16.4]
- lpl2512: hypothetical protein [K07259; EC 3.4.16.4, 3.4.21.-]

Modules complete in this genome
- Shikimate pathway, phosphoenolpyruvate + erythrose-4P => chorismate (M00022)
- Tryptophan biosynthesis, chorismate => tryptophan (M00023)
- Tetrahydrofolate biosynthesis, GTP => THF (M00126)
- C10-C20 isoprenoid biosynthesis, bacteria (M00364)
- Histidine biosynthesis, PRPP => histidine (M00026)
- Adenine ribonucleotide biosynthesis, IMP => ADP,ATP (M00049)
- Guanine ribonucleotide biosynthesis, IMP => GDP,GTP (M00050)
- Pyrimidine ribonucleotide biosynthesis, UMP => UDP/UTP,CDP/CTP (M00052)
- Deoxyribonucleotide biosynthesis, ADP/GDP/CDP/UDP => dATP/dGTP/dCTP/dUTP (M00053)
- beta-Oxidation, acyl-CoA synthesis (M00086)
- CMP-KDO biosynthesis, ribulose-5P => CMP-KDO (M00063)
- Histidine degradation, histidine => N-formiminoglutamate => glutamate (M00045)
- NADH:quinone oxidoreductase, prokaryotes (M00144)
- Succinate dehydrogenase, prokaryotes (M00149)
- Citrate cycle, first carbon oxidation, oxaloacetate => 2-oxoglutarate (M00010)
- Citrate cycle, second carbon oxidation, 2-oxoglutarate => oxaloacetate (M00011)
- Glycolysis, core module involving three-carbon compounds (M00002)
- PRPP biosynthesis, ribose-5P => PRPP (M00005)
- Glycolysis (Embden-Meyerhof pathway), glucose => pyruvate (M00001)
- NAD biosynthesis, aspartate => quinolinate => NAD (M00115)
- Glutathione biosynthesis, glutamate => glutathione (M00118)
- Entner-Doudoroff pathway, glucose-6P => glyceraldehyde-3P + pyruvate (M00008)
- Citrate cycle (TCA cycle, Krebs cycle) (M00009)
- Proline biosynthesis, glutamate => proline (M00015)
- Lysine biosynthesis, succinyl-DAP pathway, aspartate => lysine (M00016)
- Coenzyme A biosynthesis, pantothenate => CoA (M00120)
- Heme biosynthesis, plants and bacteria, glutamate => heme (M00121)
- Biotin biosynthesis, pimeloyl-ACP/CoA => biotin (M00123)
- Cytochrome bc1 complex respiratory unit (M00151)
- Cytochrome c oxidase, prokaryotes (M00155)
- Glycine cleavage system (M00621)
- Pimeloyl-ACP biosynthesis, BioC-BioH pathway, malonyl-ACP => pimeloyl-ACP (M00572)
- F-type ATPase, prokaryotes and chloroplasts (M00157)
- Phosphate acetyltransferase-acetate kinase pathway, acetyl-CoA => acetate (M00579)
- Fatty acid biosynthesis, initiation (M00082)
- Fatty acid biosynthesis, elongation (M00083)
- CAM (Crassulacean acid metabolism), dark (M00168)
- Pyruvate oxidation, pyruvate => acetyl-CoA (M00307)
- beta-Oxidation (M00087)
- Phosphatidylcholine (PC) biosynthesis, PE => PC (M00091)
- Phosphatidylethanolamine (PE) biosynthesis, PA => PS => PE (M00093)
- Arginine biosynthesis, ornithine => arginine (M00844)
- dTDP-L-Rha biosynthesis, Glc-1P => dTDP-L-Rha (M00793)
- Lipoic acid biosynthesis, plants and bacteria, octanoyl-ACP => dihydrolipoyl-E2/H (M00881)
- Pyrimidine deoxyribonucleotide biosynthesis, UDP => dTTP (M00938)
- Proline degradation, proline => glutamate (M00970)
- UDP-GlcNAc biosynthesis, prokaryotes, Fru-6P => UDP-GlcNAc (M00909)
- UDP-MurNAc biosynthesis, Fru-6P => UDP-MurNAc (M00995)
- PreQ1 biosynthesis, GTP => 7-Aminomethyl-7-deazaguanine (M00988)
- CMP-Leg5Ac7Ac biosynthesis, UDP-BacNAc4NAc => CMP-Leg5Ac7Ac (M01011)
- Methylcitrate cycle (M00982)
- GDP-Man biosynthesis, Fru-6P => GDP-Man (M01000)

Related pathways
- Glycolysis / Gluconeogenesis; Citrate cycle (TCA cycle); Pentose phosphate pathway; Fructose and mannose metabolism; Galactose metabolism; Fatty acid biosynthesis; Fatty acid degradation; Ubiquinone and other terpenoid-quinone biosynthesis; Oxidative phosphorylation; Arginine biosynthesis; Purine metabolism; Pyrimidine metabolism; Alanine, aspartate and glutamate metabolism; Glycine, serine and threonine metabolism; Monobactam biosynthesis; Cysteine and methionine metabolism; Valine, leucine and isoleucine degradation; Valine, leucine and isoleucine biosynthesis; Lysine biosynthesis; Lysine degradation; Arginine and proline metabolism; Carbapenem biosynthesis; Histidine metabolism; Tyrosine metabolism; Phenylalanine metabolism; Chlorocyclohexane and chlorobenzene degradation; Benzoate degradation; Fluorobenzoate degradation; Tryptophan metabolism; Phenylalanine, tyrosine and tryptophan biosynthesis; Novobiocin biosynthesis; beta-Alanine metabolism; Taurine and hypotaurine metabolism; Selenocompound metabolism; Cyanoamino acid metabolism; D-Amino acid metabolism; Glutathione metabolism; Starch and sucrose metabolism; Amino sugar and nucleotide sugar metabolism; Streptomycin biosynthesis; Polyketide sugar unit biosynthesis; Acarbose and validamycin biosynthesis; Lipopolysaccharide biosynthesis; O-Antigen nucleotide sugar biosynthesis; Exopolysaccharide biosynthesis; Peptidoglycan biosynthesis; Glycerolipid metabolism; Inositol phosphate metabolism; Glycerophospholipid metabolism; alpha-Linolenic acid metabolism; Sphingolipid metabolism; Pyruvate metabolism; Toluene degradation; Chloroalkane and chloroalkene degradation; Naphthalene degradation; Aminobenzoate degradation; Glyoxylate and dicarboxylate metabolism; Propanoate metabolism; Styrene degradation; Butanoate metabolism; One carbon pool by folate; Methane metabolism; Carbon fixation by Calvin cycle; Other carbon fixation pathways; Thiamine metabolism; Riboflavin metabolism; Vitamin B6 metabolism; Nicotinate and nicotinamide metabolism; Pantothenate and CoA biosynthesis; Biotin metabolism; Lipoic acid metabolism; Folate biosynthesis; Porphyrin metabolism; Terpenoid backbone biosynthesis; Pinene, camphor and geraniol degradation; Nitrogen metabolism; Caprolactam degradation; Biosynthesis of various other secondary metabolites; Biosynthesis of various plant secondary metabolites; Biosynthesis of unsaturated fatty acids
